Terpenoid backbone biosynthesis in Streptococcus sp. HSISB1
Subsystem of 1316409.3 (emmamglass/Bacterial_Pathogens_GENRE_Database), a genome-scale metabolic model of Streptococcus sp. HSISB1. It holds 12 reactions and 10 genes.
The model file names no subsystems; reactions are grouped by the subsystem or pathway that their identifiers have in BiGG, VMH, KEGG or MetaCyc, so a group may be only a fragment of its pathway.
Identifiers like sif:Sinf_1091 are KEGG genes, often of other species, which seem to stand in for this genome's matching genes.

1. Hydroxymethylglutaryl-Coa Reductase (rxn37685_c), EC 1.1.1.88
   Mevalonic acid + 2 NAD + CoA <-> HMG-CoA + 2 NADH + 2 H+  (cytosol)
   Genes: sif:Sinf_1091

2. Cdp-Me Kinase (rxn27525_c), EC 2.7.1.148
   4--cytidine5-diphospho-2-C-methyl-D-erythritol + ATP <-> 2-phospho-4--cytidine5-diphospho-2-C-methyl-D-erythritol + ADP + H+  (cytosol)
   Genes: sif:Sinf_0075

3. (E)-4-hydroxy-3-methylbut-2-en-1-yl diphosphate reductase (rxn26481_c), EC 1.17.1.2
   1-Hydroxy-2-methyl-2-butenyl 4-diphosphate + NADH + H+ -> H2O + NAD + DMAPP  (cytosol)
   Genes: sth:STH1670

4. (2E,6E)-farnesyl diphosphate synthetase (rxn38135_c), EC 2.5.1.1
   DMAPP + Isopentenyldiphosphate -> PPi + H+ + Geranyldiphosphate  (cytosol)
   Genes: sif:Sinf_0510

5. (2E,6E)-farnesyl diphosphate synthase (rxn38104_c), EC 2.5.1.10
   Geranyldiphosphate + Isopentenyldiphosphate -> Farnesyldiphosphate + PPi + H+  (cytosol)
   Genes: sif:Sinf_0510

6. Trans,Trans-Farnesyl-Diphosphate:Isopentenyl-Diphosphate Farnesyltranstransferase (rxn38099_c), EC 2.5.1.29
   Isopentenyldiphosphate + Farnesyldiphosphate -> Geranylgeranyl diphosphate + PPi + H+  (cytosol)
   Genes: sif:Sinf_0510

7. Isopentenylpyrophosphate Isomerase (rxn19936_c), EC 5.3.3.2
   Isopentenyldiphosphate <-> DMAPP  (cytosol)
   Genes: piv:NCTC13079_01562 or sif:Sinf_1094

8. (E)-4-hydroxy-3-methylbut-2-en-1-yl diphosphate reductase (rxn19956_c), EC 1.17.1.2
   NADPH + H+ + 1-Hydroxy-2-methyl-2-butenyl 4-diphosphate -> H2O + NADP + Isopentenyldiphosphate  (cytosol)
   Genes: sth:STH1670

9. Di-Trans,Poly-Cis-Decaprenyl-Diphosphate:Isopentenyl-Diphosphate (rxn32376_c), EC 2.5.1.31
   trans,trans,cis-Geranylgeranyl diphosphate + 7 Isopentenyldiphosphate -> 7 PPi + 7 H+ + Bactoprenyl diphosphate  (cytosol)
   Genes: sga:GALLO_0205

10. CAAX protease (rxn16686_c), EC 3.4.22.-, 3.4.24.84
   S-Farnesyl protein + H2O <-> Peptide + Protein C-terminal S-farnesyl-L-cysteine  (cytosol)
   Genes: ttr:Tter_1723

11. Atp:(R)-5-Phosphomevalonate Phosphotransferase (rxn20592_c), EC 2.7.4.2
   ATP + H+ + 5-phosphomevalonate <-> ADP + 5-diphosphomevalonate  (cytosol)
   Genes: slu:KE3_1157

12. Atp:(R)-5-Diphosphomevalonate Carboxy-Lyase (Adding Atp; Isopentenyl-Diphosphate-Forming) (rxn00829_c), EC 4.1.1.33
   5-diphosphomevalonate + ATP -> Isopentenyldiphosphate + ADP + Phosphate + CO2  (cytosol)
   Genes: sif:Sinf_1096

Genes: sif:Sinf_1091, sif:Sinf_1096, sif:Sinf_0510, sga:GALLO_0205, sif:Sinf_0075, piv:NCTC13079_01562, sif:Sinf_1094, sth:STH1670, ttr:Tter_1723, slu:KE3_1157